Pathway: Fatty acid metabolism - Flavobacterium sp. SLB02
KEGG pathway flz01212
Organism: Flavobacterium sp. SLB02 (Prokaryotes > Bacteria > Bacteroidota > Flavobacterium)
Derived from the reference map by orthology, which does not show that the pathway is active here.
Only part of this genome's gene assignments is listed here.
Class: Pathway map

Fatty acid biosynthesis, elongation (module M00083, complete in this genome):
1. Acetyl-[acyl-carrier protein] + Malonyl-[acyl-carrier protein] => Acetoacetyl-[acp]. Acetyl-[acyl-carrier protein] + Malonyl-[acyl-carrier protein] <=> Acetoacetyl-[acp] + CO2 + Acyl-carrier protein (R04355, EC 2.3.1.179, 2.3.1.41). Catalysed by 3-oxoacyl-[acyl-carrier-protein] synthase I: GIY83_19390, GIY83_19485; 3-oxoacyl-[acyl-carrier-protein] synthase II: fabF (GIY83_04280), fabF (GIY83_19140).
2. Acetoacetyl-[acp] => (3R)-3-Hydroxybutanoyl-[acyl-carrier protein]. Reaction R04533.
3. (3R)-3-Hydroxybutanoyl-[acyl-carrier protein] => But-2-enoyl-[acyl-carrier protein]. (3R)-3-Hydroxybutanoyl-[acyl-carrier protein] <=> But-2-enoyl-[acyl-carrier protein] + H2O (R04428, EC 4.2.1.59). Catalysed by 3-hydroxyacyl-[acyl-carrier-protein] dehydratase: GIY83_07035.
4. But-2-enoyl-[acyl-carrier protein] => Butyryl-[acp]. Butyryl-[acp] + NAD+ <=> But-2-enoyl-[acyl-carrier protein] + NADH + H+ (R04429, EC 1.3.1.9). Catalysed by enoyl-[acyl-carrier protein] reductase / trans-2-enoyl-CoA reductase (NAD+): fabV (GIY83_11365).
5. Butyryl-[acp] + Malonyl-[acyl-carrier protein] => 3-Oxohexanoyl-[acp]. Butyryl-[acp] + Malonyl-[acyl-carrier protein] <=> 3-Oxohexanoyl-[acp] + CO2 + Acyl-carrier protein (R04952, EC 2.3.1.179, 2.3.1.41). Catalysed by 3-oxoacyl-[acyl-carrier-protein] synthase I: GIY83_19390, GIY83_19485; 3-oxoacyl-[acyl-carrier-protein] synthase II: fabF.
6. 3-Oxohexanoyl-[acp] => (3R)-3-Hydroxyhexanoyl-[acyl-carrier protein]. Reaction R04953.
7. (3R)-3-Hydroxyhexanoyl-[acyl-carrier protein] => trans-Hex-2-enoyl-[acp]. (3R)-3-Hydroxyhexanoyl-[acyl-carrier protein] <=> trans-Hex-2-enoyl-[acp] + H2O (R04954, EC 4.2.1.59). Catalysed by 3-hydroxyacyl-[acyl-carrier-protein] dehydratase: GIY83_07035.
8. trans-Hex-2-enoyl-[acp] => Hexanoyl-[acp]. Hexanoyl-[acp] + NAD+ <=> trans-Hex-2-enoyl-[acp] + NADH + H+ (R04955, EC 1.3.1.9). Catalysed by enoyl-[acyl-carrier protein] reductase / trans-2-enoyl-CoA reductase (NAD+): fabV.
9. Hexanoyl-[acp] + Malonyl-[acyl-carrier protein] => 3-Oxooctanoyl-[acp]. Hexanoyl-[acp] + Malonyl-[acyl-carrier protein] <=> 3-Oxooctanoyl-[acp] + CO2 + Acyl-carrier protein (R04957, EC 2.3.1.179, 2.3.1.41). Catalysed by 3-oxoacyl-[acyl-carrier-protein] synthase I: GIY83_19390, GIY83_19485; 3-oxoacyl-[acyl-carrier-protein] synthase II: fabF.
10. 3-Oxooctanoyl-[acp] => (3R)-3-Hydroxyoctanoyl-[acyl-carrier protein]. Reaction R04536.
11. (3R)-3-Hydroxyoctanoyl-[acyl-carrier protein] => trans-Oct-2-enoyl-[acp]. (3R)-3-Hydroxyoctanoyl-[acyl-carrier protein] <=> trans-Oct-2-enoyl-[acp] + H2O (R04537, EC 4.2.1.59). Catalysed by 3-hydroxyacyl-[acyl-carrier-protein] dehydratase: GIY83_07035.
12. trans-Oct-2-enoyl-[acp] => Octanoyl-[acp]. Octanoyl-[acp] + NAD+ <=> trans-Oct-2-enoyl-[acp] + NADH + H+ (R04958, EC 1.3.1.9). Catalysed by enoyl-[acyl-carrier protein] reductase / trans-2-enoyl-CoA reductase (NAD+): fabV.
13. Octanoyl-[acp] + Malonyl-[acyl-carrier protein] => 3-Oxodecanoyl-[acp]. Octanoyl-[acp] + Malonyl-[acyl-carrier protein] <=> 3-Oxodecanoyl-[acp] + CO2 + Acyl-carrier protein (R04960, EC 2.3.1.179, 2.3.1.41). Catalysed by 3-oxoacyl-[acyl-carrier-protein] synthase I: GIY83_19390, GIY83_19485; 3-oxoacyl-[acyl-carrier-protein] synthase II: fabF.
14. 3-Oxodecanoyl-[acp] => (3R)-3-Hydroxydecanoyl-[acyl-carrier protein]. Reaction R04534.
15. (3R)-3-Hydroxydecanoyl-[acyl-carrier protein] => trans-Dec-2-enoyl-[acp]. (3R)-3-Hydroxydecanoyl-[acyl-carrier protein] <=> trans-Dec-2-enoyl-[acp] + H2O (R04535, EC 4.2.1.59). Catalysed by 3-hydroxyacyl-[acyl-carrier-protein] dehydratase: GIY83_07035.
16. trans-Dec-2-enoyl-[acp] => Decanoyl-[acp]. Decanoyl-[acp] + NAD+ <=> trans-Dec-2-enoyl-[acp] + NADH + H+ (R04961, EC 1.3.1.9). Catalysed by enoyl-[acyl-carrier protein] reductase / trans-2-enoyl-CoA reductase (NAD+): fabV.
17. Decanoyl-[acp] + Malonyl-[acyl-carrier protein] => 3-Oxododecanoyl-[acp]. Decanoyl-[acp] + Malonyl-[acyl-carrier protein] <=> 3-Oxododecanoyl-[acp] + CO2 + Acyl-carrier protein (R04963, EC 2.3.1.179, 2.3.1.41). Catalysed by 3-oxoacyl-[acyl-carrier-protein] synthase I: GIY83_19390, GIY83_19485; 3-oxoacyl-[acyl-carrier-protein] synthase II: fabF.
18. 3-Oxododecanoyl-[acp] => (3R)-3-Hydroxydodecanoyl-[acyl-carrier protein]. Reaction R04964.
19. (3R)-3-Hydroxydodecanoyl-[acyl-carrier protein] => trans-Dodec-2-enoyl-[acp]. (3R)-3-Hydroxydodecanoyl-[acyl-carrier protein] <=> trans-Dodec-2-enoyl-[acp] + H2O (R04965, EC 4.2.1.59). Catalysed by 3-hydroxyacyl-[acyl-carrier-protein] dehydratase: GIY83_07035.
20. trans-Dodec-2-enoyl-[acp] => Dodecanoyl-[acyl-carrier protein]. Dodecanoyl-[acyl-carrier protein] + NAD+ <=> trans-Dodec-2-enoyl-[acp] + NADH + H+ (R04724, EC 1.3.1.9). Catalysed by enoyl-[acyl-carrier protein] reductase / trans-2-enoyl-CoA reductase (NAD+): fabV.
21. Dodecanoyl-[acyl-carrier protein] + Malonyl-[acyl-carrier protein] => 3-Oxotetradecanoyl-[acp]. Dodecanoyl-[acyl-carrier protein] + Malonyl-[acyl-carrier protein] <=> 3-Oxotetradecanoyl-[acp] + CO2 + Acyl-carrier protein (R04726, EC 2.3.1.179, 2.3.1.41). Catalysed by 3-oxoacyl-[acyl-carrier-protein] synthase I: GIY83_19390, GIY83_19485; 3-oxoacyl-[acyl-carrier-protein] synthase II: fabF.
22. 3-Oxotetradecanoyl-[acp] => (3R)-3-Hydroxytetradecanoyl-[acyl-carrier protein]. Reaction R04566.
23. (3R)-3-Hydroxytetradecanoyl-[acyl-carrier protein] => trans-Tetradec-2-enoyl-[acp]. (3R)-3-Hydroxytetradecanoyl-[acyl-carrier protein] <=> trans-Tetradec-2-enoyl-[acp] + H2O (R04568, EC 4.2.1.59). Catalysed by 3-hydroxyacyl-[acyl-carrier-protein] dehydratase: GIY83_07035.
24. trans-Tetradec-2-enoyl-[acp] => Tetradecanoyl-[acp]. Tetradecanoyl-[acp] + NAD+ <=> trans-Tetradec-2-enoyl-[acp] + NADH + H+ (R04966, EC 1.3.1.9). Catalysed by enoyl-[acyl-carrier protein] reductase / trans-2-enoyl-CoA reductase (NAD+): fabV.
25. Tetradecanoyl-[acp] + Malonyl-[acyl-carrier protein] => 3-Oxohexadecanoyl-[acp]. Tetradecanoyl-[acp] + Malonyl-[acyl-carrier protein] <=> 3-Oxohexadecanoyl-[acp] + CO2 + Acyl-carrier protein (R04968, EC 2.3.1.179, 2.3.1.41). Catalysed by 3-oxoacyl-[acyl-carrier-protein] synthase I: GIY83_19390, GIY83_19485; 3-oxoacyl-[acyl-carrier-protein] synthase II: fabF.
26. 3-Oxohexadecanoyl-[acp] => (3R)-3-Hydroxypalmitoyl-[acyl-carrier protein]. Reaction R04543.
27. (3R)-3-Hydroxypalmitoyl-[acyl-carrier protein] => trans-Hexadec-2-enoyl-[acp]. (3R)-3-Hydroxypalmitoyl-[acyl-carrier protein] <=> trans-Hexadec-2-enoyl-[acp] + H2O (R04544, EC 4.2.1.59). Catalysed by 3-hydroxyacyl-[acyl-carrier-protein] dehydratase: GIY83_07035.
28. trans-Hexadec-2-enoyl-[acp] => Hexadecanoyl-[acp]. Hexadecanoyl-[acp] + NAD+ <=> trans-Hexadec-2-enoyl-[acp] + NADH + H+ (R04969, EC 1.3.1.9). Catalysed by enoyl-[acyl-carrier protein] reductase / trans-2-enoyl-CoA reductase (NAD+): fabV.

Further reactions:
* 3-Oxohexanoyl-CoA <=> Butanoyl-CoA + Acetyl-CoA. Acetyl-CoA + Butanoyl-CoA <=> CoA + 3-Oxohexanoyl-CoA (R01177, EC 2.3.1.9). Catalysed by acetyl-CoA C-acetyltransferase: GIY83_02770.
* Acetoacetyl-CoA <=> Acetyl-CoA. 2 Acetyl-CoA <=> CoA + Acetoacetyl-CoA (R00238, EC 2.3.1.9). Catalysed by acetyl-CoA C-acetyltransferase: GIY83_02770.
* Acetyl-CoA => Malonyl-CoA. ATP + Acetyl-CoA + HCO3- <=> ADP + Orthophosphate + Malonyl-CoA (R00742, EC 6.4.1.2). Catalysed by acetyl-CoA carboxylase, biotin carboxylase subunit: accC (GIY83_21685); acetyl-CoA carboxylase carboxyl transferase subunit beta: accD (GIY83_17595); acetyl-CoA carboxylase biotin carboxyl carrier protein: accB (GIY83_21680).
* Malonyl-CoA => Malonyl-[acyl-carrier protein]. Malonyl-CoA + Acyl-carrier protein <=> CoA + Malonyl-[acyl-carrier protein] (R01626, EC 2.3.1.39). Catalysed by [acyl-carrier-protein] S-malonyltransferase: fabD (GIY83_16210).
* Hexadecanoyl-[acp] => 3-Oxostearoyl-[acp]. Hexadecanoyl-[acp] + Malonyl-[acyl-carrier protein] <=> 3-Oxostearoyl-[acp] + Acyl-carrier protein + CO2 (R07762, EC 2.3.1.179, 2.3.1.41). Catalysed by 3-oxoacyl-[acyl-carrier-protein] synthase I: GIY83_19390, GIY83_19485; 3-oxoacyl-[acyl-carrier-protein] synthase II: fabF.
* (3R)-3-Hydroxyoctadecanoyl-[acyl-carrier protein] => (2E)-Octadecenoyl-[acp]. (3R)-3-Hydroxyoctadecanoyl-[acyl-carrier protein] <=> (2E)-Octadecenoyl-[acp] + H2O (R07764, EC 2.3.1.-, 4.2.1.-). Catalysed by 3-hydroxyacyl-[acyl-carrier-protein] dehydratase: GIY83_07035.
* Links Octadecanoyl-[acyl-carrier protein] and Oleoyl-[acyl-carrier protein]. Octadecanoyl-[acyl-carrier protein] + 2 Reduced ferredoxin + Oxygen + 2 H+ <=> Oleoyl-[acyl-carrier protein] + 2 Oxidized ferredoxin + 2 H2O (R03370, EC 1.14.19.2). Catalysed by acyl-[acyl-carrier protein] desaturase: GIY83_20070.

Modules complete in this genome:
* Fatty acid biosynthesis, elongation (M00083)
